One subsystem of AGORA2 Streptococcus mutans S1B, a genome-scale metabolic model of Streptococcus mutans S1B, version 2.01: 11 reactions and 12 genes.

reaction | equation | compartment | EC | gene rule | PMID
Acetyl Coenzyme A Carboxylase | Acetyl-CoA + ATP + Bicarbonate → ADP + proton + Malonyl-CoA + hydrogenphosphate | cytosol | 6.4.1.2 | SMU102_RS01895 | -
Malonyl Coenzyme A-Acp Transacylase | acyl carrier protein + Malonyl-CoA ⇌ Coenzyme A + Malonyl-[acyl-carrier protein] | cytosol | 2.3.1.85 | SMU102_RS08300 or SMU102_RS08675 or SMU102_RS08305 or WP_002264075.1 | -
Acylcoa Hydrolase, Cis, Cis-11, 14-Eicosadienoyl Coenzyme A | cis,cis-11,14-eicosadienoyl-CoA + Water → Coenzyme A + Cis,Cis-11,14-Eicosadienoic Acid + proton | cytosol | - | WP_002265175.1 or SMU102_RS01180 | -
(13Z,16Z)-Docosadi-13,16-enoyl-CoA hydrolase | (13Z,16Z)-Docosadi-13,16-enoyl-CoA + Water ⇌ Coenzyme A + 13,16-Docosadienoic acid + 2 proton | cytosol | - | SMU102_RS01180 or WP_002265175.1 | -
fatty-acyl-ACP hydrolase | Water + Octanoyl-ACP (n-C8:0ACP) → acyl carrier protein + proton + octanoate (n-C8:0) | cytosol | 3.1.2.21 | SMU102_RS01180 or WP_002265175.1 | -
Acetyl Coenzyme A Acp Transacylase | acyl carrier protein + Acetyl-CoA ⇌ Acetyl-ACP + Coenzyme A | cytosol | 2.3.1.38 | (SMU102_RS09605 or SMU102_RS08685) and SMU102_RS08660 | -
fatty-acyl-ACP hydrolase | Decanoyl-ACP (n-C10:0ACP) + Water ⇌ acyl carrier protein + caprate + proton | cytosol | - | WP_002265175.1 or SMU102_RS01180 | -
Palmitoyl Coenzyme A Hydrolase | clupanodonyl CoA + Water → clupanodonic acid + Coenzyme A + proton | cytosol | 3.1.2.2 | SMU102_RS01180 or WP_002265175.1 | -
Palmitoyl Coenzyme A Hydrolase | 11Z,14Z,17Z-Eicosatrienoyl Coenzyme A + Water → 11,14,17-Eicosatrienoic acid + Coenzyme A + proton | cytosol | 3.1.2.2 | SMU102_RS01180 or WP_002265175.1 | -
Palmitoyl Coenzyme A Hydrolase | adrenyl coenzyme A + Water → adrenic acid + Coenzyme A + proton | cytosol | 3.1.2.2 | SMU102_RS01180 or WP_002265175.1 | -
Palmitoyl-CoA:retinol O-acyltransferase | O2 + Palmitoyl-CoA (n-C16:0CoA) + All-trans-Retinol → Retinyl Palmitate + Coenzyme A + Water | cytosol | - | SMU102_RS02395 or WP_002265025.1 | -

Subsystem: Fatty acid oxidation